Pathway: Biosynthesis of secondary metabolites - Xanthomonas citri subsp. citri UI6 (part 1 of 3)
KEGG pathway xcj01110
Organism: Xanthomonas citri subsp. citri UI6 (Prokaryotes > Bacteria > other Gammaproteobacteria > Xanthomonas)
Genes are placed on KEGG's reference pathway by orthology. The organism may not use every step.
Class: Pathway map

Valine/isoleucine biosynthesis, pyruvate => valine / 2-oxobutanoate => isoleucine (module M00019, complete in this genome):
1. Pyruvate <=> (S)-2-Acetolactate. (S)-2-Acetolactate + CO2 <=> 2 Pyruvate (R00226, EC 2.2.1.6). Catalysed by acetolactate synthase I/II/III large subunit: J158_03615; acetolactate synthase II small subunit: J158_03616.
2. (S)-2-Acetolactate <=> 3-Hydroxy-3-methyl-2-oxobutanoic acid (R05071, EC 1.1.1.86). Catalysed by ketol-acid reductoisomerase: J158_03614.
3. 3-Hydroxy-3-methyl-2-oxobutanoic acid <=> (R)-2,3-Dihydroxy-3-methylbutanoate. (R)-2,3-Dihydroxy-3-methylbutanoate + NADP+ <=> 3-Hydroxy-3-methyl-2-oxobutanoic acid + NADPH + H+ (R04440, EC 1.1.1.86). Catalysed by ketol-acid reductoisomerase: J158_03614.
* Alternative to steps 2-3: (S)-2-Acetolactate => (R)-2,3-Dihydroxy-3-methylbutanoate. (R)-2,3-Dihydroxy-3-methylbutanoate + NADP+ <=> (S)-2-Acetolactate + NADPH + H+ (R04439, EC 1.1.1.86). Catalysed by ketol-acid reductoisomerase: J158_03614.
4. (R)-2,3-Dihydroxy-3-methylbutanoate <=> 3-Methyl-2-oxobutanoic acid. (R)-2,3-Dihydroxy-3-methylbutanoate <=> 3-Methyl-2-oxobutanoic acid + H2O (R04441, EC 4.2.1.9). Catalysed by dihydroxy-acid dehydratase: J158_00463.
5. 3-Methyl-2-oxobutanoic acid <=> L-Valine. L-Valine + 2-Oxoglutarate <=> 3-Methyl-2-oxobutanoic acid + L-Glutamate (R01214, EC 2.6.1.42). Catalysed by branched-chain amino acid aminotransferase: J158_01050.
6. New starting compound: 2-Oxobutanoate <=> (S)-2-Aceto-2-hydroxybutanoate. Pyruvate + 2-Oxobutanoate <=> (S)-2-Aceto-2-hydroxybutanoate + CO2 (R08648, EC 2.2.1.6). Catalysed by acetolactate synthase I/II/III large subunit: J158_03615; acetolactate synthase II small subunit: J158_03616.
7. (S)-2-Aceto-2-hydroxybutanoate <=> (R)-3-Hydroxy-3-methyl-2-oxopentanoate (R05069, EC 1.1.1.86). Catalysed by ketol-acid reductoisomerase: J158_03614.
8. (R)-3-Hydroxy-3-methyl-2-oxopentanoate <=> (R)-2,3-Dihydroxy-3-methylpentanoate. (R)-2,3-Dihydroxy-3-methylpentanoate + NADP+ <=> (R)-3-Hydroxy-3-methyl-2-oxopentanoate + NADPH + H+ (R05068, EC 1.1.1.86). Catalysed by ketol-acid reductoisomerase: J158_03614.
9. (R)-2,3-Dihydroxy-3-methylpentanoate <=> (S)-3-Methyl-2-oxopentanoic acid. (R)-2,3-Dihydroxy-3-methylpentanoate <=> (S)-3-Methyl-2-oxopentanoic acid + H2O (R05070, EC 4.2.1.9). Catalysed by dihydroxy-acid dehydratase: J158_00463.
10. (S)-3-Methyl-2-oxopentanoic acid <=> L-Isoleucine. L-Isoleucine + 2-Oxoglutarate <=> (S)-3-Methyl-2-oxopentanoic acid + L-Glutamate (R02199, EC 2.6.1.42). Catalysed by branched-chain amino acid aminotransferase: J158_01050.

Histidine biosynthesis, PRPP => histidine (module M00026, complete in this genome):
1. 5-Phospho-alpha-D-ribose 1-diphosphate <=> 1-(5-Phospho-D-ribosyl)-ATP. 1-(5-Phospho-D-ribosyl)-ATP + Diphosphate <=> ATP + 5-Phospho-alpha-D-ribose 1-diphosphate (R01071, EC 2.4.2.17). Catalysed by ATP phosphoribosyltransferase: J158_01972.
2. 1-(5-Phospho-D-ribosyl)-ATP <=> Phosphoribosyl-AMP. 1-(5-Phospho-D-ribosyl)-ATP + H2O <=> Phosphoribosyl-AMP + Diphosphate (R04035, EC 3.6.1.31). Catalysed by phosphoribosyl-AMP cyclohydrolase / phosphoribosyl-ATP pyrophosphohydrolase: J158_01979.
3. Phosphoribosyl-AMP <=> 5-(5-Phospho-D-ribosylaminoformimino)-1-(5-phosphoribosyl)-imidazole-4-carboxamide. Phosphoribosyl-AMP + H2O <=> 5-(5-Phospho-D-ribosylaminoformimino)-1-(5-phosphoribosyl)-imidazole-4-carboxamide (R04037, EC 3.5.4.19). Catalysed by phosphoribosyl-AMP cyclohydrolase / phosphoribosyl-ATP pyrophosphohydrolase: J158_01979.
4. 5-(5-Phospho-D-ribosylaminoformimino)-1-(5-phosphoribosyl)-imidazole-4-carboxamide <=> N-(5'-Phospho-D-1'-ribulosylformimino)-5-amino-1-(5''-phospho-D-ribosyl)-4-imidazolecarboxamide (R04640, EC 5.3.1.16). Catalysed by phosphoribosylformimino-5-aminoimidazole carboxamide ribotide isomerase: J158_01977.
5. N-(5'-Phospho-D-1'-ribulosylformimino)-5-amino-1-(5''-phospho-D-ribosyl)-4-imidazolecarboxamide <=> D-erythro-1-(Imidazol-4-yl)glycerol 3-phosphate. N-(5'-Phospho-D-1'-ribulosylformimino)-5-amino-1-(5''-phospho-D-ribosyl)-4-imidazolecarboxamide + L-Glutamine <=> D-erythro-1-(Imidazol-4-yl)glycerol 3-phosphate + 1-(5'-Phosphoribosyl)-5-amino-4-imidazolecarboxamide + L-Glutamate (R04558, EC 4.3.2.10). Catalysed by imidazole glycerol-phosphate synthase subunit HisF: J158_01978; imidazole glycerol-phosphate synthase subunit HisH: J158_01976.
6. D-erythro-1-(Imidazol-4-yl)glycerol 3-phosphate <=> 3-(Imidazol-4-yl)-2-oxopropyl phosphate. D-erythro-1-(Imidazol-4-yl)glycerol 3-phosphate <=> 3-(Imidazol-4-yl)-2-oxopropyl phosphate + H2O (R03457, EC 4.2.1.19). Catalysed by imidazoleglycerol-phosphate dehydratase / histidinol-phosphatase: J158_01975.
7. 3-(Imidazol-4-yl)-2-oxopropyl phosphate <=> L-Histidinol phosphate. L-Histidinol phosphate + 2-Oxoglutarate <=> 3-(Imidazol-4-yl)-2-oxopropyl phosphate + L-Glutamate (R03243, EC 2.6.1.9). Catalysed by histidinol-phosphate aminotransferase: J158_01776, J158_01974, J158_03585.
8. L-Histidinol phosphate <=> L-Histidinol. L-Histidinol phosphate + H2O <=> L-Histidinol + Orthophosphate (R03013, EC 3.1.3.15). Catalysed by imidazoleglycerol-phosphate dehydratase / histidinol-phosphatase: J158_01975.
9. L-Histidinol <=> L-Histidinal. L-Histidinol + NAD+ <=> L-Histidinal + NADH + H+ (R03012, EC 1.1.1.23). Catalysed by histidinol dehydrogenase: J158_01973.
10. L-Histidinal <=> L-Histidine. L-Histidinal + H2O + NAD+ <=> L-Histidine + NADH + H+ (R01163, EC 1.1.1.23). Catalysed by histidinol dehydrogenase: J158_01973.

Riboflavin biosynthesis, plants and bacteria, GTP => riboflavin/FMN/FAD (module M00125, complete in this genome):
1. GTP <=> 2,5-Diamino-6-(5-phospho-D-ribosylamino)pyrimidin-4(3H)-one. GTP + 4 H2O <=> Formate + 2,5-Diamino-6-(5-phospho-D-ribosylamino)pyrimidin-4(3H)-one + 2 Orthophosphate (R00425, EC 3.5.4.25). Catalysed by GTP cyclohydrolase II: J158_03946; 3,4-dihydroxy 2-butanone 4-phosphate synthase / GTP cyclohydrolase II: J158_00870.
2. 2,5-Diamino-6-(5-phospho-D-ribosylamino)pyrimidin-4(3H)-one <=> 5-Amino-6-(5'-phosphoribosylamino)uracil. 2,5-Diamino-6-(5-phospho-D-ribosylamino)pyrimidin-4(3H)-one + H2O <=> 5-Amino-6-(5'-phosphoribosylamino)uracil + Ammonia (R03459, EC 3.5.4.26). Catalysed by diaminohydroxyphosphoribosylaminopyrimidine deaminase / 5-amino-6-(5-phosphoribosylamino)uracil reductase: J158_00866.
3. 5-Amino-6-(5'-phosphoribosylamino)uracil <=> 5-Amino-6-(5'-phospho-D-ribitylamino)uracil. 5-Amino-6-(5'-phospho-D-ribitylamino)uracil + NADP+ <=> 5-Amino-6-(5'-phosphoribosylamino)uracil + NADPH + H+ (R03458, EC 1.1.1.193). Catalysed by diaminohydroxyphosphoribosylaminopyrimidine deaminase / 5-amino-6-(5-phosphoribosylamino)uracil reductase: J158_00866.
4. 5-Amino-6-(5'-phospho-D-ribitylamino)uracil <=> 5-Amino-6-(1-D-ribitylamino)uracil. 5-Amino-6-(5'-phospho-D-ribitylamino)uracil + H2O <=> 5-Amino-6-(1-D-ribitylamino)uracil + Orthophosphate (R07280, EC 3.1.3.104). Catalysed by FMN hydrolase / 5-amino-6-(5-phospho-D-ribitylamino)uracil phosphatase: J158_04117.
5. New starting compound: D-Ribulose 5-phosphate <=> L-3,4-Dihydroxybutan-2-one 4-phosphate. D-Ribulose 5-phosphate <=> L-3,4-Dihydroxybutan-2-one 4-phosphate + Formate (R07281, EC 4.1.99.12). Catalysed by 3,4-dihydroxy 2-butanone 4-phosphate synthase / GTP cyclohydrolase II: J158_00870.
6. 5-Amino-6-(1-D-ribitylamino)uracil + L-3,4-Dihydroxybutan-2-one 4-phosphate <=> 6,7-Dimethyl-8-(D-ribityl)lumazine. 5-Amino-6-(1-D-ribitylamino)uracil + L-3,4-Dihydroxybutan-2-one 4-phosphate <=> 6,7-Dimethyl-8-(D-ribityl)lumazine + 2 H2O + Orthophosphate (R04457, EC 2.5.1.78). Catalysed by 6,7-dimethyl-8-ribityllumazine synthase: J158_00871.
7. 6,7-Dimethyl-8-(D-ribityl)lumazine <=> Riboflavin. 2 6,7-Dimethyl-8-(D-ribityl)lumazine <=> Riboflavin + 5-Amino-6-(1-D-ribitylamino)uracil (R00066, EC 2.5.1.9). Catalysed by riboflavin synthase: J158_00869.
8. Riboflavin <=> FMN. ATP + Riboflavin <=> ADP + FMN (R00549, EC 2.7.1.26). Catalysed by riboflavin kinase / FMN adenylyltransferase: J158_01392.
9. FMN <=> FAD. ATP + FMN <=> Diphosphate + FAD (R00161, EC 2.7.7.2). Catalysed by riboflavin kinase / FMN adenylyltransferase: J158_01392.

Heme biosynthesis, plants and bacteria, glutamate => heme (module M00121, complete in this genome):
1. L-Glutamate <=> L-Glutamyl-tRNA(Glu). tRNA(Glu) + L-Glutamate + ATP <=> L-Glutamyl-tRNA(Glu) + Diphosphate + AMP (R05578, EC 6.1.1.17). Catalysed by glutamyl-tRNA synthetase: J158_03017.
2. L-Glutamyl-tRNA(Glu) <=> (S)-4-Amino-5-oxopentanoate. L-Glutamyl-tRNA(Glu) + NADPH + H+ <=> (S)-4-Amino-5-oxopentanoate + tRNA(Glu) + NADP+ (R04109, EC 1.2.1.70). Catalysed by glutamyl-tRNA reductase: J158_01068.
3. (S)-4-Amino-5-oxopentanoate <=> 5-Aminolevulinate. 5-Aminolevulinate <=> (S)-4-Amino-5-oxopentanoate (R02272, EC 5.4.3.8). Catalysed by glutamate-1-semialdehyde 2,1-aminomutase: J158_03582, J158_04376.
4. 5-Aminolevulinate <=> Porphobilinogen. 2 5-Aminolevulinate <=> Porphobilinogen + 2 H2O (R00036, EC 4.2.1.24). Catalysed by porphobilinogen synthase: J158_04171.
5. Porphobilinogen <=> Hydroxymethylbilane. 4 Porphobilinogen + H2O <=> Hydroxymethylbilane + 4 Ammonia (R00084, EC 2.5.1.61). Catalysed by hydroxymethylbilane synthase: J158_00741.
6. Hydroxymethylbilane <=> Uroporphyrinogen III. Hydroxymethylbilane <=> Uroporphyrinogen III + H2O (R03165, EC 4.2.1.75). Catalysed by uroporphyrinogen-III synthase: J158_00331.
7. Uroporphyrinogen III <=> Coproporphyrinogen III. Uroporphyrinogen III <=> Coproporphyrinogen III + 4 CO2 (R03197, EC 4.1.1.37). Catalysed by uroporphyrinogen decarboxylase: J158_03178.
8. Coproporphyrinogen III <=> Protoporphyrinogen IX. Coproporphyrinogen III + Oxygen <=> Protoporphyrinogen IX + 2 CO2 + 2 H2O (R03220, EC 1.3.3.3). Catalysed by coproporphyrinogen III oxidase: J158_04241.
9. Protoporphyrinogen IX => Protoporphyrin. Protoporphyrinogen IX + 3 Acceptor <=> Protoporphyrin + 3 Reduced acceptor (R12605, EC 1.3.99.-). Catalysed by protoporphyrinogen IX oxidase: J158_01544.
10. Protoporphyrin <=> Heme. Protoporphyrin + Fe2+ <=> Heme + 2 H+ (R00310, EC 4.98.1.1). Catalysed by protoporphyrin/coproporphyrin ferrochelatase: J158_04356.

Siroheme biosynthesis, glutamyl-tRNA => siroheme (module M00846, complete in this genome):
1. L-Glutamyl-tRNA(Glu) <=> (S)-4-Amino-5-oxopentanoate. Reaction R04109 (J158_01068), as in step 2 of module M00121.
2. (S)-4-Amino-5-oxopentanoate <=> 5-Aminolevulinate. Reaction R02272 (J158_03582, J158_04376), as in step 3 of module M00121.
3. 5-Aminolevulinate <=> Porphobilinogen. Reaction R00036 (J158_04171), as in step 4 of module M00121.
4. Porphobilinogen <=> Hydroxymethylbilane. Reaction R00084 (J158_00741), as in step 5 of module M00121.
5. Hydroxymethylbilane <=> Uroporphyrinogen III. Reaction R03165 (J158_00331), as in step 6 of module M00121.
6. Uroporphyrinogen III <=> Precorrin 2. 2 S-Adenosyl-L-methionine + Uroporphyrinogen III <=> 2 S-Adenosyl-L-homocysteine + Precorrin 2 (R03194, EC 2.1.1.107). Catalysed by uroporphyrin-III C-methyltransferase / precorrin-2 dehydrogenase / sirohydrochlorin ferrochelatase: J158_03503; uroporphyrin-III C-methyltransferase: J158_02305; uroporphyrin-III C-methyltransferase: J158_00330.
7. Precorrin 2 <=> Sirohydrochlorin. Precorrin 2 + NAD+ <=> Sirohydrochlorin + NADH + H+ (R03947, EC 1.3.1.76). Catalysed by uroporphyrin-III C-methyltransferase / precorrin-2 dehydrogenase / sirohydrochlorin ferrochelatase: J158_03503; precorrin-2 dehydrogenase: J158_02307.
8. Sirohydrochlorin <=> Siroheme. Siroheme + 2 H+ <=> Fe2+ + Sirohydrochlorin (R02864, EC 4.99.1.4). Catalysed by uroporphyrin-III C-methyltransferase / precorrin-2 dehydrogenase / sirohydrochlorin ferrochelatase: J158_03503.

Shikimate pathway, phosphoenolpyruvate + erythrose-4P => chorismate (module M00022, complete in this genome):
1. Phosphoenolpyruvate + D-Erythrose 4-phosphate <=> 2-Dehydro-3-deoxy-D-arabino-heptonate 7-phosphate. Phosphoenolpyruvate + D-Erythrose 4-phosphate + H2O <=> 2-Dehydro-3-deoxy-D-arabino-heptonate 7-phosphate + Orthophosphate (R01826, EC 2.5.1.54). Catalysed by 3-deoxy-7-phosphoheptulonate synthase: J158_00664, J158_01124.
2. 2-Dehydro-3-deoxy-D-arabino-heptonate 7-phosphate <=> 3-Dehydroquinate. 2-Dehydro-3-deoxy-D-arabino-heptonate 7-phosphate <=> 3-Dehydroquinate + Orthophosphate (R03083, EC 4.2.3.4). Catalysed by 3-dehydroquinate synthase: J158_03176.
3. 3-Dehydroquinate <=> 3-Dehydroshikimate. 3-Dehydroquinate <=> 3-Dehydroshikimate + H2O (R03084, EC 4.2.1.10). Catalysed by 3-dehydroquinate dehydratase I: J158_04336; 3-dehydroquinate dehydratase II: J158_00651.
4. 3-Dehydroshikimate <=> Shikimate. Shikimate + NADP+ <=> 3-Dehydroshikimate + NADPH + H+ (R02413, EC 1.1.1.25). Catalysed by shikimate dehydrogenase: J158_04165.
5. Shikimate <=> Shikimate 3-phosphate. ATP + Shikimate <=> ADP + Shikimate 3-phosphate (R02412, EC 2.7.1.71). Catalysed by shikimate kinase: J158_03175.
6. Shikimate 3-phosphate <=> 5-O-(1-Carboxyvinyl)-3-phosphoshikimate. Phosphoenolpyruvate + Shikimate 3-phosphate <=> Orthophosphate + 5-O-(1-Carboxyvinyl)-3-phosphoshikimate (R03460, EC 2.5.1.19). Catalysed by 3-phosphoshikimate 1-carboxyvinyltransferase: J158_01799.
7. 5-O-(1-Carboxyvinyl)-3-phosphoshikimate <=> Chorismate. 5-O-(1-Carboxyvinyl)-3-phosphoshikimate <=> Chorismate + Orthophosphate (R01714, EC 4.2.3.5). Catalysed by chorismate synthase: J158_02894.

Tryptophan biosynthesis, chorismate => tryptophan (module M00023, complete in this genome):
1. Chorismate <=> Anthranilate. Chorismate + Ammonia <=> Anthranilate + Pyruvate + H2O (R00985, EC 4.1.3.27). Catalysed by anthranilate synthase component I: J158_00596; anthranilate synthase component II: J158_00598. Alternatively: Chorismate + L-Glutamine <=> Anthranilate + Pyruvate + L-Glutamate (R00986, EC 4.1.3.27). Catalysed by anthranilate synthase component I: J158_00596; anthranilate synthase component II: J158_00598.
2. Anthranilate <=> N-(5-Phospho-D-ribosyl)anthranilate. N-(5-Phospho-D-ribosyl)anthranilate + Diphosphate <=> Anthranilate + 5-Phospho-alpha-D-ribose 1-diphosphate (R01073, EC 2.4.2.18). Catalysed by anthranilate phosphoribosyltransferase: J158_00600.
3. N-(5-Phospho-D-ribosyl)anthranilate <=> 1-(2-Carboxyphenylamino)-1-deoxy-D-ribulose 5-phosphate (R03509, EC 5.3.1.24). Catalysed by phosphoribosylanthranilate isomerase: J158_02887.
4. 1-(2-Carboxyphenylamino)-1-deoxy-D-ribulose 5-phosphate <=> Indoleglycerol phosphate. 1-(2-Carboxyphenylamino)-1-deoxy-D-ribulose 5-phosphate <=> Indoleglycerol phosphate + CO2 + H2O (R03508, EC 4.1.1.48). Catalysed by indole-3-glycerol phosphate synthase: J158_00601.
5. Indoleglycerol phosphate <=> L-Tryptophan. L-Serine + Indoleglycerol phosphate <=> L-Tryptophan + D-Glyceraldehyde 3-phosphate + H2O (R02722, EC 4.2.1.20). Catalysed by tryptophan synthase alpha chain: J158_02883; tryptophan synthase beta chain: J158_02885.

Glyoxylate cycle (module M00012, complete in this genome):
1. Acetyl-CoA + Oxaloacetate <=> Citrate. Citrate + CoA <=> Acetyl-CoA + H2O + Oxaloacetate (R00351, EC 2.3.3.1, 2.3.3.5). Catalysed by citrate synthase: J158_03551; 2-methylcitrate synthase: J158_01269.
2. Citrate <=> cis-Aconitate. Citrate <=> cis-Aconitate + H2O (R01325, EC 4.2.1.3). Catalysed by aconitate hydratase 2 / 2-methylisocitrate dehydratase: J158_02029; aconitate hydratase A / 2-methylisocitrate dehydratase: J158_02026.
3. cis-Aconitate <=> Isocitrate. Isocitrate <=> cis-Aconitate + H2O (R01900, EC 4.2.1.3). Catalysed by aconitate hydratase 2 / 2-methylisocitrate dehydratase: J158_02029; aconitate hydratase A / 2-methylisocitrate dehydratase: J158_02026.
4. Isocitrate <=> Glyoxylate. Isocitrate <=> Succinate + Glyoxylate (R00479, EC 4.1.3.1). Catalysed by isocitrate/methylisocitrate lyase: J158_00373.
5. Acetyl-CoA + Glyoxylate <=> (S)-Malate. (S)-Malate + CoA <=> Acetyl-CoA + H2O + Glyoxylate (R00472, EC 2.3.3.9). Catalysed by malate synthase: J158_00372.
6. (S)-Malate <=> Oxaloacetate. (S)-Malate + NAD+ <=> Oxaloacetate + NADH + H+ (R00342, EC 1.1.1.37). Catalysed by malate dehydrogenase: J158_01130.

Threonine biosynthesis, aspartate => homoserine => threonine (module M00018, complete in this genome):
1. L-Aspartate <=> 4-Phospho-L-aspartate. ATP + L-Aspartate <=> ADP + 4-Phospho-L-aspartate (R00480, EC 2.7.2.4). Catalysed by bifunctional aspartokinase / homoserine dehydrogenase 1: J158_01964; bifunctional diaminopimelate decarboxylase / aspartate kinase: J158_03075.
2. 4-Phospho-L-aspartate <=> L-Aspartate 4-semialdehyde. L-Aspartate 4-semialdehyde + Orthophosphate + NADP+ <=> 4-Phospho-L-aspartate + NADPH + H+ (R02291, EC 1.2.1.11). Catalysed by aspartate-semialdehyde dehydrogenase: J158_02892.
3. L-Aspartate 4-semialdehyde <=> L-Homoserine. L-Homoserine + NAD+ <=> L-Aspartate 4-semialdehyde + NADH + H+ (R01773, EC 1.1.1.3). Catalysed by homoserine dehydrogenase: J158_03203; bifunctional aspartokinase / homoserine dehydrogenase 1: J158_01964. Alternatively: L-Homoserine + NADP+ <=> L-Aspartate 4-semialdehyde + NADPH + H+ (R01775, EC 1.1.1.3). Catalysed by homoserine dehydrogenase: J158_03203; bifunctional aspartokinase / homoserine dehydrogenase 1: J158_01964.
4. L-Homoserine <=> O-Phospho-L-homoserine. ATP + L-Homoserine <=> ADP + O-Phospho-L-homoserine (R01771, EC 2.7.1.39). Catalysed by homoserine kinase: J158_01965.
5. O-Phospho-L-homoserine <=> L-Threonine. O-Phospho-L-homoserine + H2O <=> L-Threonine + Orthophosphate (R01466, EC 4.2.3.1). Catalysed by threonine synthase: J158_01967.

Pantothenate biosynthesis, valine/L-aspartate => pantothenate (module M00119, complete in this genome):
1. L-Valine <=> 3-Methyl-2-oxobutanoic acid. Reaction R01214 (J158_01050), as in step 5 of module M00019.
2. 3-Methyl-2-oxobutanoic acid <=> 2-Dehydropantoate. 5,10-Methylenetetrahydrofolate + 3-Methyl-2-oxobutanoic acid + H2O <=> Tetrahydrofolate + 2-Dehydropantoate (R01226, EC 2.1.2.11). Catalysed by 3-methyl-2-oxobutanoate hydroxymethyltransferase: J158_01930.
3. 2-Dehydropantoate <=> (R)-Pantoate. (R)-Pantoate + NADP+ <=> 2-Dehydropantoate + NADPH + H+ (R02472, EC 1.1.1.169). Catalysed by 2-dehydropantoate 2-reductase: J158_04199.
4. New starting compound: L-Aspartate <=> beta-Alanine. L-Aspartate <=> beta-Alanine + CO2 (R00489, EC 4.1.1.11). Catalysed by aspartate 1-decarboxylase: J158_01932.
5. (R)-Pantoate + beta-Alanine <=> Pantothenate. ATP + (R)-Pantoate + beta-Alanine <=> AMP + Diphosphate + Pantothenate (R02473, EC 6.3.2.1). Catalysed by pantoate--beta-alanine ligase: J158_01931.

Leucine biosynthesis, 2-oxoisovalerate => 2-oxoisocaproate (module M00432, complete in this genome):
1. 3-Methyl-2-oxobutanoic acid + Acetyl-CoA <=> alpha-Isopropylmalate. alpha-Isopropylmalate + CoA <=> Acetyl-CoA + 3-Methyl-2-oxobutanoic acid + H2O (R01213, EC 2.3.3.13). Catalysed by 2-isopropylmalate synthase: J158_03618.
2. alpha-Isopropylmalate <=> (2R,3S)-3-Isopropylmalate. alpha-Isopropylmalate <=> 2-Isopropylmaleate + H2O (R03968, EC 4.2.1.33). Catalysed by 3-isopropylmalate/(R)-2-methylmalate dehydratase large subunit: J158_03621; 3-isopropylmalate/(R)-2-methylmalate dehydratase small subunit: J158_03620. Then: (2R,3S)-3-Isopropylmalate <=> 2-Isopropylmaleate + H2O (R04001, EC 4.2.1.33). Catalysed by 3-isopropylmalate/(R)-2-methylmalate dehydratase large subunit: J158_03621; 3-isopropylmalate/(R)-2-methylmalate dehydratase small subunit: J158_03620.
3. (2R,3S)-3-Isopropylmalate => 4-Methyl-2-oxopentanoate. (2R,3S)-3-Isopropylmalate + NAD+ <=> (2S)-2-Isopropyl-3-oxosuccinate + NADH + H+ (R04426, EC 1.1.1.85). Catalysed by 3-isopropylmalate dehydrogenase: J158_03619. Then: 4-Methyl-2-oxopentanoate + CO2 <=> (2S)-2-Isopropyl-3-oxosuccinate (R01652). Non-enzymatic.

dTDP-L-Rha biosynthesis, Glc-1P => dTDP-L-Rha (module M00793, complete in this genome):
1. D-Glucose 1-phosphate <=> dTDP-glucose. dTTP + D-Glucose 1-phosphate <=> Diphosphate + dTDP-glucose (R02328, EC 2.7.7.24). Catalysed by glucose-1-phosphate thymidylyltransferase: J158_03745.
2. dTDP-glucose <=> dTDP-4-oxo-6-deoxy-D-glucose. dTDP-glucose <=> dTDP-4-oxo-6-deoxy-D-glucose + H2O (R06513, EC 4.2.1.46). Catalysed by dTDP-glucose 4,6-dehydratase: J158_03746.
3. dTDP-4-oxo-6-deoxy-D-glucose <=> dTDP-4-dehydro-beta-L-rhamnose (R06514, EC 5.1.3.13). Catalysed by dTDP-4-dehydrorhamnose 3,5-epimerase: J158_03744.
4. dTDP-4-dehydro-beta-L-rhamnose <=> dTDP-L-rhamnose. dTDP-L-rhamnose + NADP+ <=> dTDP-4-dehydro-beta-L-rhamnose + NADPH + H+ (R02777, EC 1.1.1.133). Catalysed by dTDP-4-dehydrorhamnose reductase: J158_03743.

Phenylalanine biosynthesis, chorismate => phenylpyruvate => phenylalanine (module M00024, complete in this genome):
1. Chorismate <=> Prephenate (R01715, EC 5.4.99.5). Catalysed by chorismate mutase: J158_03808; chorismate mutase / prephenate dehydratase: J158_01798.
2. Prephenate <=> Phenylpyruvate. Prephenate <=> Phenylpyruvate + H2O + CO2 (R01373, EC 4.2.1.51, 4.2.1.91). Catalysed by cyclohexadienyl dehydratase: J158_00716; chorismate mutase / prephenate dehydratase: J158_01798.
3. Phenylpyruvate <=> L-Phenylalanine. L-Phenylalanine + 2-Oxoglutarate <=> Phenylpyruvate + L-Glutamate (R00694, EC 2.6.1.57, 2.6.1.9). Catalysed by histidinol-phosphate aminotransferase: J158_01776, J158_01974, J158_03585; aromatic-amino-acid transaminase: J158_00237.

C5 isoprenoid biosynthesis, non-mevalonate pathway (module M00096, partly present):
1. D-Glyceraldehyde 3-phosphate + Pyruvate <=> 1-Deoxy-D-xylulose 5-phosphate. Pyruvate + D-Glyceraldehyde 3-phosphate <=> 1-Deoxy-D-xylulose 5-phosphate + CO2 (R05636, EC 2.2.1.7). Catalysed by 1-deoxy-D-xylulose-5-phosphate synthase: J158_02733.
2. 1-Deoxy-D-xylulose 5-phosphate <=> 2-C-Methyl-D-erythritol 4-phosphate. 2-C-Methyl-D-erythritol 4-phosphate + NADP+ <=> 1-Deoxy-D-xylulose 5-phosphate + NADPH + H+ (R05688, EC 1.1.1.267). Catalysed by 1-deoxy-D-xylulose-5-phosphate reductoisomerase: J158_01557.
3. 2-C-Methyl-D-erythritol 4-phosphate <=> 4-(Cytidine 5'-diphospho)-2-C-methyl-D-erythritol. 2-C-Methyl-D-erythritol 4-phosphate + CTP <=> 4-(Cytidine 5'-diphospho)-2-C-methyl-D-erythritol + Diphosphate (R05633, EC 2.7.7.60). Catalysed by 2-C-methyl-D-erythritol 4-phosphate cytidylyltransferase: J158_01863.
4. 4-(Cytidine 5'-diphospho)-2-C-methyl-D-erythritol <=> 2-Phospho-4-(cytidine 5'-diphospho)-2-C-methyl-D-erythritol. 4-(Cytidine 5'-diphospho)-2-C-methyl-D-erythritol + ATP <=> 2-Phospho-4-(cytidine 5'-diphospho)-2-C-methyl-D-erythritol + ADP (R05634, EC 2.7.1.148). Catalysed by 4-diphosphocytidyl-2-C-methyl-D-erythritol kinase: J158_01071.
5. 2-Phospho-4-(cytidine 5'-diphospho)-2-C-methyl-D-erythritol <=> 2-C-Methyl-D-erythritol 2,4-cyclodiphosphate. 2-Phospho-4-(cytidine 5'-diphospho)-2-C-methyl-D-erythritol <=> 2-C-Methyl-D-erythritol 2,4-cyclodiphosphate + CMP (R05637, EC 4.6.1.12). Catalysed by 2-C-methyl-D-erythritol 2,4-cyclodiphosphate synthase: J158_01864.
6. 2-C-Methyl-D-erythritol 2,4-cyclodiphosphate <=> 1-Hydroxy-2-methyl-2-butenyl 4-diphosphate. 2-C-Methyl-D-erythritol 2,4-cyclodiphosphate + 2 Reduced ferredoxin <=> 1-Hydroxy-2-methyl-2-butenyl 4-diphosphate + H2O + 2 Oxidized ferredoxin (R08689, EC 1.17.7.1). Catalysed by (E)-4-hydroxy-3-methylbut-2-enyl-diphosphate synthase: J158_01943. Alternatively: 1-Hydroxy-2-methyl-2-butenyl 4-diphosphate + H2O + Oxidized flavodoxin <=> 2-C-Methyl-D-erythritol 2,4-cyclodiphosphate + Reduced flavodoxin (R10859, EC 1.17.7.3). Catalysed by (E)-4-hydroxy-3-methylbut-2-enyl-diphosphate synthase: J158_01943.
7. 1-Hydroxy-2-methyl-2-butenyl 4-diphosphate <=> Isopentenyl diphosphate. 1-Hydroxy-2-methyl-2-butenyl 4-diphosphate + 2 Reduced ferredoxin + 2 H+ <=> Isopentenyl diphosphate + 2 Oxidized ferredoxin + H2O (R05884, EC 1.17.7.4). Catalysed by 4-hydroxy-3-methylbut-2-en-1-yl diphosphate reductase: J158_01395.
8. Isopentenyl diphosphate <=> Dimethylallyl diphosphate. Reaction R01123. No gene is listed for this step.

Lysine biosynthesis, DAP aminotransferase pathway, aspartate => lysine (module M00527, partly present):
1. L-Aspartate <=> 4-Phospho-L-aspartate. Reaction R00480 (J158_01964, J158_03075), as in step 1 of module M00018.
2. 4-Phospho-L-aspartate <=> L-Aspartate 4-semialdehyde. Reaction R02291 (J158_02892), as in step 2 of module M00018.
3. L-Aspartate 4-semialdehyde <=> (2S,4S)-4-Hydroxy-2,3,4,5-tetrahydrodipicolinate. L-Aspartate 4-semialdehyde + Pyruvate <=> (2S,4S)-4-Hydroxy-2,3,4,5-tetrahydrodipicolinate + H2O (R10147, EC 4.3.3.7). Catalysed by 4-hydroxy-tetrahydrodipicolinate synthase: J158_01902.
4. (2S,4S)-4-Hydroxy-2,3,4,5-tetrahydrodipicolinate <=> 2,3,4,5-Tetrahydrodipicolinate. 2,3,4,5-Tetrahydrodipicolinate + NAD+ + H2O <=> (2S,4S)-4-Hydroxy-2,3,4,5-tetrahydrodipicolinate + NADH + H+ (R04198, EC 1.17.1.8). Catalysed by 4-hydroxy-tetrahydrodipicolinate reductase: J158_02004. Alternatively: 2,3,4,5-Tetrahydrodipicolinate + NADP+ + H2O <=> (2S,4S)-4-Hydroxy-2,3,4,5-tetrahydrodipicolinate + NADPH + H+ (R04199, EC 1.17.1.8). Catalysed by 4-hydroxy-tetrahydrodipicolinate reductase: J158_02004.
5. 2,3,4,5-Tetrahydrodipicolinate <=> LL-2,6-Diaminoheptanedioate. Reaction R07613. No gene is listed for this step.
6. LL-2,6-Diaminoheptanedioate <=> meso-2,6-Diaminoheptanedioate (R02735, EC 5.1.1.7). Catalysed by diaminopimelate epimerase: J158_00752.
7. meso-2,6-Diaminoheptanedioate <=> L-Lysine. meso-2,6-Diaminoheptanedioate <=> L-Lysine + CO2 (R00451, EC 4.1.1.20). Catalysed by bifunctional diaminopimelate decarboxylase / aspartate kinase: J158_03075.

Ubiquinone biosynthesis, prokaryotes, chorismate (+ polyprenyl-PP) => ubiquinol (module M00117, partly present):
1. Chorismate <=> 4-Hydroxybenzoate. 4-Hydroxybenzoate + Pyruvate <=> Chorismate (R01302, EC 4.1.3.40). Catalysed by chorismate lyase / 3-hydroxybenzoate synthase: J158_04235.
2. 4-Hydroxybenzoate + all-trans-Polyprenyl diphosphate <=> 4-Hydroxy-3-polyprenylbenzoate. all-trans-Polyprenyl diphosphate + 4-Hydroxybenzoate <=> 4-Hydroxy-3-polyprenylbenzoate + Diphosphate (R05000, EC 2.5.1.39). Catalysed by 4-hydroxybenzoate polyprenyltransferase: J158_00509.
3. 4-Hydroxy-3-polyprenylbenzoate <=> 2-Polyprenylphenol. Reaction R04985. No gene is listed for this step.
4. 2-Polyprenylphenol <=> 2-Polyprenyl-6-hydroxyphenol. Reaction R08768. No gene is listed for this step.
